# Cardiolipin Biosynthesis CL(15:0/i-16:0/i-19:0/i-22:0) (SMP0223128)

Organism: Homo sapiens
Category: Metabolite Pathway / Metabolic

## Description
Cardiolipin (CL) is an important component of the inner mitochondrial membrane where it constitutes about 20% of the total lipid composition. It is essential for the optimal function of numerous enzymes that are involved in mitochondrial energy metabolism (Wikipedia). Cardiolipin biosynthesis occurs mainly in the mitochondria, but there also exists an alternative synthesis route for CDP-diacylglycerol that takes place in the endoplasmic reticulum. This second route may supplement this pathway. All membrane-localized enzymes are coloured dark green in the image. First, dihydroxyacetone phosphate (or glycerone phosphate) from glycolysis is used by the cytosolic enzyme glycerol-3-phosphate dehydrogenase [NAD(+)] to synthesize sn-glycerol 3-phosphate. Second, the mitochondrial outer membrane enzyme glycerol-3-phosphate acyltransferase esterifies an acyl-group to the sn-1 position of sn-glycerol 3-phosphate to form 1-acyl-sn-glycerol 3-phosphate (lysophosphatidic acid or LPA). Third, the enzyme 1-acyl-sn-glycerol-3-phosphate acyltransferase converts LPA into phosphatidic acid (PA or 1,2-diacyl-sn-glycerol 3-phosphate) by esterifying an acyl-group to the sn-2 position of the glycerol backbone. PA is then transferred to the inner mitochondrial membrane to continue cardiolipin synthesis. Fourth, magnesium-dependent phosphatidate cytidylyltransferase catalyzes the conversion of PA into CDP-diacylglycerol. Fifth, CDP-diacylglycerol--glycerol-3-phosphate 3-phosphatidyltransferase synthesizes phosphatidylglycerophosphate (PGP). Sixth, phosphatidylglycerophosphatase and protein-tyrosine phosphatase dephosphorylates PGP to form phosphatidylglycerol (PG). Last, cardiolipin synthase catalyzes the synthesis of cardiolipin by transferring a phosphatidyl group from a second CDP-diacylglycerol to PG. It requires a divalent metal cation cofactor.

## Reactions among these elements
1. Dihydroxyacetone phosphate + NADH => Glycerol 3-phosphate + NAD; catalyst: Glycerol-3-phosphate dehydrogenase [NAD(+)], cytoplasmic (GPD1)
2. CDP-DG(15:0/15:0) + Glycerol 3-phosphate => PGP(15:0/15:0) + Cytidine monophosphate; catalyst: CDP-diacylglycerol--glycerol-3-phosphate 3-phosphatidyltransferase, mitochondrial

## Proteins
Glycerol-3-phosphate dehydrogenase [NAD(+)], cytoplasmic (GPD1, P21695); 1-Acyl-sn-glycerol-3-phosphate acyltransferase epsilon (AGPAT5, Q9NUQ2); Phosphatidate cytidylyltransferase 2 (CDS2, O95674); CDP-diacylglycerol--glycerol-3-phosphate 3-phosphatidyltransferase, mitochondrial (PGS1, Q32NB8); Phosphatidylglycerophosphatase and protein-tyrosine phosphatase 1 (PTPMT1, Q8WUK0); Cardiolipin synthase (CRLS1, Q9UJA2); Glycerol-3-phosphate acyltransferase

## Genes in the diagram
GPAM

## Metabolites
CDP-DG(15:0/15:0); Coenzyme A; Cytidine monophosphate; Cytidine triphosphate; Dihydroxyacetone phosphate; Glycerol 3-phosphate; Hydrogen Ion; LysoPA(15:0/0:0); NAD; NADH; Oleoyl-CoA; PA(15:0/15:0); PG(16:0/16:0); PGP(15:0/15:0); Phosphate; Pyrophosphate; Tetradecanoyl-CoA ; Water

## References
PMID 16678169, PMID 21173190, PMID 22409430, PMID 16460752, PMID 24549054, PMID 7772607, PMID 14702039, PMID 17974005